Methane metabolism in Latilactobacillus sakei
Subsystem of Latilactobacillus_sakei_ELA214064__testmultiplegenomes_RAST_fbamodel_SEED_model (TheMEMOLab/SalmonMicrobialGenomeAtlas_SMGA), a genome-scale metabolic model of Latilactobacillus sakei. It holds 5 reactions and 4 genes.
The model file names no subsystems; reactions are grouped by the subsystem or pathway that their identifiers have in BiGG, VMH, KEGG or MetaCyc, so a group may be only a fragment of its pathway.

reaction | equation | compartment | EC | gene rule | PMID
D arabino hex 3 ulose 6 phosphate isomerase | D-arabino-6-Phospho-hex-3-ulose <=> D-fructose-6-phosphate | cytosol_0 | 5.3.1.27 | Latilactobacillus_sakei_ELA214064__testmultiplegenomes.RAST.CDS.2083 | -
ATP:D-fructose-6-phosphate 1-phosphotransferase | ATP + D-fructose-6-phosphate => ADP + H+ + D-fructose-1,6-bisphosphate | cytosol_0 | 2.7.1.11 | Latilactobacillus_sakei_ELA214064__testmultiplegenomes.RAST.CDS.578 | -
D-Fructose-1,6-bisphosphate 1-phosphohydrolase | H2O + D-fructose-1,6-bisphosphate => Phosphate + D-fructose-6-phosphate | cytosol_0 | 3.1.3.11 | Latilactobacillus_sakei_ELA214064__testmultiplegenomes.RAST.CDS.1991 | -
D fructose 1 6 bisphosphate D glyceraldehyde 3 phosphate lyase glycerone phosphate forming | D-fructose-1,6-bisphosphate <=> Glycerone-phosphate + Glyceraldehyde3-phosphate | cytosol_0 | 4.1.2.13 | Latilactobacillus_sakei_ELA214064__testmultiplegenomes.RAST.CDS.87 | -
S-(hydroxymethyl)glutathione synthase | GSH + Formaldehyde <=> S-(Hydroxymethyl)glutathione | cytosol_0 | 4.4.1.22 | unknown gene | -

Genes: Latilactobacillus_sakei_ELA214064__testmultiplegenomes.RAST.CDS.578, Latilactobacillus_sakei_ELA214064__testmultiplegenomes.RAST.CDS.1991, Latilactobacillus_sakei_ELA214064__testmultiplegenomes.RAST.CDS.87, Latilactobacillus_sakei_ELA214064__testmultiplegenomes.RAST.CDS.2083